Organism: Escherichia coli O157:H7
Category: Metabolite Pathway / Metabolic
Propagated by homology from SMP0641502

Description:
Phospholipids are membrane components in E. coli. The major phospholipids of E. coli are phosphatidylethanolamine, phosphatidylglycerol, and cardiolipin. All phospholipids contain sn-glycerol-3-phosphate esterified with fatty acids at the sn-1 and sn-2 positions. The reaction starts from a glycerone phosphate (dihydroxyacetone phosphate) produced in glycolysis. The glycerone phosphate is transformed into an sn-glycerol 3-phosphate (glycerol 3 phosphate) by NADPH-driven glycerol-3-phosphate dehydrogenase. sn-Glycerol 3-phosphate is transformed to a 1-acyl-sn-glycerol 3-phosphate (lysophosphatidic acid). This can be achieved by an sn-glycerol-3-phosphate acyltransferase that interacts either with a long-chain acyl-CoA or with an acyl-[acp]. The 1-acyl-sn-glycerol 3-phosphate is transformed into a 1,2-diacyl-sn-glycerol 3-phosphate (phosphatidic acid) through a 1-acylglycerol-3-phosphate O-acyltransferase. This compound is then converted into a CPD-diacylglycerol through a CTP phosphatidate cytididyltransferase. CPD-diacylglycerol can be transformed either into an L-1-phosphatidylserine or an L-1-phosphatidylglycerol-phosphate through a phosphatidylserine synthase or a phosphatidylglycerophosphate synthase, respectively. The L-1-phosphatidylserine transforms into L-1-phosphatidylethanolamine through a phosphatidylserine decarboxylase. On the other hand, L-1-phosphatidylglycerol-phosphate gets transformed into an L-1-phosphatidyl-glycerol through a phosphatidylglycerophosphatase. These 2 products combine to produce a cardiolipin and an ethanolamine. The L-1 phosphatidyl-glycerol can also interact with cardiolipin synthase resulting in a glycerol and a cardiolipin.

References:
PMID 8041620, PMID 9278503, PMID 16738553, PMID 10074094, PMID 6251087, PMID 6997313, PMID 1557036, PMID 2995358

Pathway: Cardiolipin Biosynthesis CL(17:0cycw7/10:0(3-OH)/10:0/10:0) (SMP0676316)